AGORA2 Roseburia intestinalis L1 82: Pentose phosphate pathway
Organism: Roseburia intestinalis L1 82
16 reactions and 17 genes.

1. 5-dehydro-D-gluconate reductase (5DGLCNR), EC 1.1.1.69
   5-Dehydro-D-gluconate + H+ + NADPH <=> D-gluconate + NADP+  (cytosol)
   Genes: 536231.5.peg.789

2. 2-dehydro-3-deoxy-phosphogluconate aldolase (EDA), EC 4.1.2.14
   2-Dehydro-3-deoxy-D-gluconate 6-phosphate => Glyceraldehyde 3-phosphate + Pyruvate  (cytosol)

3. Transaldolase (TALA), EC 2.2.1.2
   Glyceraldehyde 3-phosphate + Sedoheptulose 7-phosphate <=> D-Erythrose 4-phosphate + D-Fructose 6-phosphate  (cytosol)
   Genes: 536231.5.2662_41.peg

4. Sedoheptulose 1,7-bisphosphate D-glyceraldehyde-3-phosphate-lyase (FBA3), EC 4.1.2.13
   Sedoheptulose 1,7-bisphosphate <=> Dihydroxyacetone phosphate + D-Erythrose 4-phosphate  (cytosol)
   Genes: 536231.5.peg.87

5. Transketolase (TKT2), EC 2.2.1.1
   D-Erythrose 4-phosphate + D-xylulose 5-phosphate(2-) <=> D-Fructose 6-phosphate + Glyceraldehyde 3-phosphate  (cytosol)
   Genes: 536231.5.2659_43.peg or 536231.5.2660_43.peg or 536231.5.2661_44.peg or 536231.5.3175_43.peg or 536231.5.3176_44.peg

6. Transketolase (TKT1), EC 2.2.1.1
   alpha-D-Ribose 5-phosphate + D-xylulose 5-phosphate(2-) <=> Glyceraldehyde 3-phosphate + Sedoheptulose 7-phosphate  (cytosol)
   Genes: 536231.5.2659_43.peg or 536231.5.2660_43.peg or 536231.5.2661_44.peg or 536231.5.3175_43.peg or 536231.5.3176_44.peg

7. ATPSedoheptulose 7-phosphate 1-phosphotransferase (PFK_3), EC 2.7.1.11
   ATP + Sedoheptulose 7-phosphate => ADP + H+ + Sedoheptulose 1,7-bisphosphate  (cytosol)
   Genes: 536231.5.peg.1155 or 536231.5.peg.3208 or 536231.5.peg.339

8. 6-Phosphogluconolactonase (PGL), EC 3.1.1.31
   6-phospho-D-glucono-1,5-lactone + H2O => 6-Phospho-D-gluconate + H+  (cytosol)
   Genes: 536231.5.2495_32.peg

9. Phosphopentomutase (PPM), EC 5.4.2.-, 5.4.2.2, 5.4.2.7
   alpha-D-Ribose 1-phosphate <=> alpha-D-Ribose 5-phosphate  (cytosol)
   Genes: 536231.5.peg.2248

10. Phosphoribosylpyrophosphate Synthetase (PRPPS), EC 2.7.6.1
   ATP + alpha-D-Ribose 5-phosphate <=> AMP + H+ + 5-Phospho-alpha-D-ribose 1-diphosphate  (cytosol)
   Genes: 536231.5.peg.1002

11. Ribose-5-Phosphate Isomerase (RPI), EC 5.3.1.6
   alpha-D-Ribose 5-phosphate <=> D-ribulose 5-phosphate(2-)  (cytosol)

12. Ribulose 5-Phosphate 3-Epimerase (RPE), EC 5.1.3.1
   D-ribulose 5-phosphate(2-) <=> D-xylulose 5-phosphate(2-)  (cytosol)
   Genes: 536231.5.peg.3667

13. D-Xylulose 5-phosphate D-glyceraldehyde-3-phosphate-lyase (XU5PG3PL), EC 4.1.2.22
   phosphate + D-xylulose 5-phosphate(2-) => Acetyl phosphate + Glyceraldehyde 3-phosphate + H2O  (cytosol)
   Genes: 536231.5.peg.1089

14. L-ribulokinase (L-ribulose) (RBK_L1), EC 2.7.1.16
   ATP + L-Ribulose => ADP + H+ + L-Ribulose 5-phosphate  (cytosol)

15. Xylulokinase (XYLK), EC 2.7.1.17
   ATP + D-xylulose => ADP + H+ + D-xylulose 5-phosphate(2-)  (cytosol)
   Genes: 536231.5.peg.2695

16. 2-Deoxy-D-Ribose 1-Phosphate 1, 5-Phosphomutase Ec:5.4.2.7 (r0570)
   2-Deoxy-D-ribose 1-phosphate <=> 2-deoxy-D-ribose 5-phosphate(2-)  (cytosol)
   Genes: 536231.5.peg.2248